Pathway: Biosynthesis of amino acids - Thalassomonas haliotis
KEGG pathway that01230
Organism: Thalassomonas haliotis (Prokaryotes > Bacteria > other Gammaproteobacteria > Thalassomonas)
The steps and any description are KEGG's general ones. This genome's genes are matched to them by orthology.
Class: Pathway map

This map presents a modular architecture of the biosynthesis pathways of twenty amino acids, which may be viewed as consisting of the core part and its extensions. The core part is the KEGG module for conversion of three-carbon compounds from glyceraldehyde-3P to pyruvate, together with the pathways around serine and glycine. This KEGG module is the most conserved one in the KEGG MODULE database and is found in almost all the completely sequenced genomes. The extensions are the pathways containing the reaction modules RM001, RM033, RM032, and RM002 for biosynthesis of branched-chain amino acids (left) and basic amino acids (bottom), and the pathways for biosynthesis of histidine and aromatic amino acids (top right). It is interesting to note that the so-called essential amino acids that cannot be synthesized in human and other organisms generally appear in these extensions. Furthermore, the bottom extension of basic amino acids appears to be most divergent containing multiple pathways for lysine biosynthesis and multiple gene sets for arginine biosynthesis.

[Valine/isoleucine biosynthesis, pyruvate => valine / 2-oxobutanoate => isoleucine (module M00019, complete in this genome)]
(1) Pyruvate => (S)-2-Acetolactate. (S)-2-Acetolactate + CO2 <=> 2 Pyruvate (R00226, EC 2.2.1.6). Catalysed by acetolactate synthase I/II/III large subunit: H3N35_10600, H3N35_10735, H3N35_16775, H3N35_20565, H3N35_26615; acetolactate synthase I/III small subunit: ilvN (H3N35_10595); acetolactate synthase II small subunit: ilvM (H3N35_26610).
(2) (S)-2-Acetolactate <=> 3-Hydroxy-3-methyl-2-oxobutanoic acid (R05071, EC 1.1.1.86). Catalysed by ketol-acid reductoisomerase: ilvC (H3N35_26630).
(3) 3-Hydroxy-3-methyl-2-oxobutanoic acid => (R)-2,3-Dihydroxy-3-methylbutanoate. (R)-2,3-Dihydroxy-3-methylbutanoate + NADP+ <=> 3-Hydroxy-3-methyl-2-oxobutanoic acid + NADPH + H+ (R04440, EC 1.1.1.86). Catalysed by ketol-acid reductoisomerase: ilvC.
- Alternative to steps 2-3: (S)-2-Acetolactate => (R)-2,3-Dihydroxy-3-methylbutanoate. (R)-2,3-Dihydroxy-3-methylbutanoate + NADP+ <=> (S)-2-Acetolactate + NADPH + H+ (R04439, EC 1.1.1.86). Catalysed by ketol-acid reductoisomerase: ilvC.
(4) (R)-2,3-Dihydroxy-3-methylbutanoate => 3-Methyl-2-oxobutanoic acid. (R)-2,3-Dihydroxy-3-methylbutanoate <=> 3-Methyl-2-oxobutanoic acid + H2O (R04441, EC 4.2.1.9). Catalysed by dihydroxy-acid dehydratase: ilvD (H3N35_26600).
(5) 3-Methyl-2-oxobutanoic acid <=> L-Valine. L-Valine + 2-Oxoglutarate <=> 3-Methyl-2-oxobutanoic acid + L-Glutamate (R01214, EC 2.6.1.42). Catalysed by branched-chain amino acid aminotransferase: H3N35_26605, H3N35_27240.
(6) New starting compound: 2-Oxobutanoate => (S)-2-Aceto-2-hydroxybutanoate. Pyruvate + 2-Oxobutanoate <=> (S)-2-Aceto-2-hydroxybutanoate + CO2 (R08648, EC 2.2.1.6). Catalysed by acetolactate synthase I/II/III large subunit: H3N35_10600, H3N35_10735, H3N35_16775, H3N35_20565, H3N35_26615; acetolactate synthase I/III small subunit: ilvN; acetolactate synthase II small subunit: ilvM.
(7) (S)-2-Aceto-2-hydroxybutanoate <=> (R)-3-Hydroxy-3-methyl-2-oxopentanoate (R05069, EC 1.1.1.86). Catalysed by ketol-acid reductoisomerase: ilvC.
(8) (R)-3-Hydroxy-3-methyl-2-oxopentanoate => (R)-2,3-Dihydroxy-3-methylpentanoate. (R)-2,3-Dihydroxy-3-methylpentanoate + NADP+ <=> (R)-3-Hydroxy-3-methyl-2-oxopentanoate + NADPH + H+ (R05068, EC 1.1.1.86). Catalysed by ketol-acid reductoisomerase: ilvC.
(9) (R)-2,3-Dihydroxy-3-methylpentanoate => (S)-3-Methyl-2-oxopentanoic acid. (R)-2,3-Dihydroxy-3-methylpentanoate <=> (S)-3-Methyl-2-oxopentanoic acid + H2O (R05070, EC 4.2.1.9). Catalysed by dihydroxy-acid dehydratase: ilvD.
(10) (S)-3-Methyl-2-oxopentanoic acid <=> L-Isoleucine. L-Isoleucine + 2-Oxoglutarate <=> (S)-3-Methyl-2-oxopentanoic acid + L-Glutamate (R02199, EC 2.6.1.42). Catalysed by branched-chain amino acid aminotransferase: H3N35_26605, H3N35_27240.

[Lysine biosynthesis, succinyl-DAP pathway, aspartate => lysine (module M00016, complete in this genome)]
(1) L-Aspartate => 4-Phospho-L-aspartate. ATP + L-Aspartate <=> ADP + 4-Phospho-L-aspartate (R00480, EC 2.7.2.4). Catalysed by aspartate kinase: lysC (H3N35_14695), H3N35_22060; bifunctional aspartokinase / homoserine dehydrogenase 1: thrA (H3N35_04155); bifunctional aspartokinase / homoserine dehydrogenase 2: metL (H3N35_03100).
(2) 4-Phospho-L-aspartate => L-Aspartate 4-semialdehyde. L-Aspartate 4-semialdehyde + Orthophosphate + NADP+ <=> 4-Phospho-L-aspartate + NADPH + H+ (R02291, EC 1.2.1.11). Catalysed by aspartate-semialdehyde dehydrogenase: H3N35_09295.
(3) L-Aspartate 4-semialdehyde => (2S,4S)-4-Hydroxy-2,3,4,5-tetrahydrodipicolinate. L-Aspartate 4-semialdehyde + Pyruvate <=> (2S,4S)-4-Hydroxy-2,3,4,5-tetrahydrodipicolinate + H2O (R10147, EC 4.3.3.7). Catalysed by 4-hydroxy-tetrahydrodipicolinate synthase: H3N35_02140, H3N35_17265, H3N35_18080, dapA (H3N35_20865).
(4) (2S,4S)-4-Hydroxy-2,3,4,5-tetrahydrodipicolinate => 2,3,4,5-Tetrahydrodipicolinate. 2,3,4,5-Tetrahydrodipicolinate + NAD+ + H2O <=> (2S,4S)-4-Hydroxy-2,3,4,5-tetrahydrodipicolinate + NADH + H+ (R04198, EC 1.17.1.8). Catalysed by 4-hydroxy-tetrahydrodipicolinate reductase: dapB (H3N35_11065). Alternatively: 2,3,4,5-Tetrahydrodipicolinate + NADP+ + H2O <=> (2S,4S)-4-Hydroxy-2,3,4,5-tetrahydrodipicolinate + NADPH + H+ (R04199, EC 1.17.1.8). Catalysed by 4-hydroxy-tetrahydrodipicolinate reductase: dapB.
(5) 2,3,4,5-Tetrahydrodipicolinate => N-Succinyl-2-L-amino-6-oxoheptanedioate. Succinyl-CoA + 2,3,4,5-Tetrahydrodipicolinate + H2O <=> CoA + N-Succinyl-2-L-amino-6-oxoheptanedioate (R04365, EC 2.3.1.117). Catalysed by 2,3,4,5-tetrahydropyridine-2,6-dicarboxylate N-succinyltransferase: H3N35_02145, dapD (H3N35_19510).
(6) N-Succinyl-2-L-amino-6-oxoheptanedioate => N-Succinyl-LL-2,6-diaminoheptanedioate. N-Succinyl-LL-2,6-diaminoheptanedioate + 2-Oxoglutarate <=> N-Succinyl-2-L-amino-6-oxoheptanedioate + L-Glutamate (R04475, EC 2.6.1.17). Catalysed by acetylornithine/N-succinyldiaminopimelate aminotransferase: H3N35_25300.
(7) N-Succinyl-LL-2,6-diaminoheptanedioate => LL-2,6-Diaminoheptanedioate. N-Succinyl-LL-2,6-diaminoheptanedioate + H2O <=> Succinate + LL-2,6-Diaminoheptanedioate (R02734, EC 3.5.1.18). Catalysed by succinyl-diaminopimelate desuccinylase: dapE (H3N35_15745).
(8) LL-2,6-Diaminoheptanedioate <=> meso-2,6-Diaminoheptanedioate (R02735, EC 5.1.1.7). Catalysed by diaminopimelate epimerase: dapF (H3N35_23870), dapF (H3N35_26835).
(9) meso-2,6-Diaminoheptanedioate => L-Lysine. meso-2,6-Diaminoheptanedioate <=> L-Lysine + CO2 (R00451, EC 4.1.1.20). Catalysed by diaminopimelate decarboxylase: lysA (H3N35_26840).

[Methionine biosynthesis, aspartate => homoserine => methionine (module M00017, complete in this genome)]
(1) L-Aspartate => 4-Phospho-L-aspartate. Reaction R00480 (lysC, H3N35_22060, thrA, metL), as in step 1 of module M00016.
(2) 4-Phospho-L-aspartate => L-Aspartate 4-semialdehyde. Reaction R02291 (H3N35_09295), as in step 2 of module M00016.
(3) L-Aspartate 4-semialdehyde => L-Homoserine. L-Homoserine + NAD+ <=> L-Aspartate 4-semialdehyde + NADH + H+ (R01773, EC 1.1.1.3). Catalysed by bifunctional aspartokinase / homoserine dehydrogenase 1: thrA; bifunctional aspartokinase / homoserine dehydrogenase 2: metL. Alternatively: L-Homoserine + NADP+ <=> L-Aspartate 4-semialdehyde + NADPH + H+ (R01775, EC 1.1.1.3). Catalysed by bifunctional aspartokinase / homoserine dehydrogenase 1: thrA; bifunctional aspartokinase / homoserine dehydrogenase 2: metL.
(4) L-Homoserine => O-Succinyl-L-homoserine. Succinyl-CoA + L-Homoserine <=> CoA + O-Succinyl-L-homoserine (R01777, EC 2.3.1.46). Catalysed by homoserine O-succinyltransferase/O-acetyltransferase: metA (H3N35_05085).
(5) O-Succinyl-L-homoserine => L-Cystathionine. O-Succinyl-L-homoserine + L-Cysteine <=> L-Cystathionine + Succinate (R03260, EC 2.5.1.48). Catalysed by cystathionine gamma-synthase: metB (H3N35_03095).
(6) From the product of step 3: L-Homoserine => O-Phospho-L-homoserine. ATP + L-Homoserine <=> ADP + O-Phospho-L-homoserine (R01771, EC 2.7.1.39). Catalysed by homoserine kinase: thrB (H3N35_04160).
(7) O-Phospho-L-homoserine => L-Cystathionine. Reaction R13363. No gene is listed for this step.
(8) L-Cystathionine => L-Homocysteine. L-Cystathionine + H2O <=> L-Homocysteine + Ammonia + Pyruvate (R01286, EC 4.4.1.13). Catalysed by cysteine-S-conjugate beta-lyase: H3N35_11620, H3N35_16940.
(9) L-Homocysteine => L-Methionine. 5-Methyltetrahydrofolate + L-Homocysteine <=> Tetrahydrofolate + L-Methionine (R00946, EC 2.1.1.13). Catalysed by 5-methyltetrahydrofolate--homocysteine methyltransferase: metH (H3N35_05090). Alternatively: 5-Methyltetrahydropteroyltri-L-glutamate + L-Homocysteine <=> Tetrahydropteroyltri-L-glutamate + L-Methionine (R04405, EC 2.1.1.14). Catalysed by 5-methyltetrahydropteroyltriglutamate--homocysteine methyltransferase: H3N35_22605.

[Histidine biosynthesis, PRPP => histidine (module M00026, complete in this genome)]
(1) 5-Phospho-alpha-D-ribose 1-diphosphate => 1-(5-Phospho-D-ribosyl)-ATP. 1-(5-Phospho-D-ribosyl)-ATP + Diphosphate <=> ATP + 5-Phospho-alpha-D-ribose 1-diphosphate (R01071, EC 2.4.2.17). Catalysed by ATP phosphoribosyltransferase: hisG (H3N35_09565).
(2) 1-(5-Phospho-D-ribosyl)-ATP => Phosphoribosyl-AMP. 1-(5-Phospho-D-ribosyl)-ATP + H2O <=> Phosphoribosyl-AMP + Diphosphate (R04035, EC 3.6.1.31). Catalysed by phosphoribosyl-AMP cyclohydrolase / phosphoribosyl-ATP pyrophosphohydrolase: H3N35_09530.
(3) Phosphoribosyl-AMP => 5-(5-Phospho-D-ribosylaminoformimino)-1-(5-phosphoribosyl)-imidazole-4-carboxamide. Phosphoribosyl-AMP + H2O <=> 5-(5-Phospho-D-ribosylaminoformimino)-1-(5-phosphoribosyl)-imidazole-4-carboxamide (R04037, EC 3.5.4.19). Catalysed by phosphoribosyl-AMP cyclohydrolase / phosphoribosyl-ATP pyrophosphohydrolase: H3N35_09530.
(4) 5-(5-Phospho-D-ribosylaminoformimino)-1-(5-phosphoribosyl)-imidazole-4-carboxamide <=> N-(5'-Phospho-D-1'-ribulosylformimino)-5-amino-1-(5''-phospho-D-ribosyl)-4-imidazolecarboxamide (R04640, EC 5.3.1.16). Catalysed by phosphoribosylformimino-5-aminoimidazole carboxamide ribotide isomerase: hisA (H3N35_09540).
(5) N-(5'-Phospho-D-1'-ribulosylformimino)-5-amino-1-(5''-phospho-D-ribosyl)-4-imidazolecarboxamide => D-erythro-1-(Imidazol-4-yl)glycerol 3-phosphate. N-(5'-Phospho-D-1'-ribulosylformimino)-5-amino-1-(5''-phospho-D-ribosyl)-4-imidazolecarboxamide + L-Glutamine <=> D-erythro-1-(Imidazol-4-yl)glycerol 3-phosphate + 1-(5'-Phosphoribosyl)-5-amino-4-imidazolecarboxamide + L-Glutamate (R04558, EC 4.3.2.10). Catalysed by imidazole glycerol-phosphate synthase subunit HisF: hisF (H3N35_09535); imidazole glycerol-phosphate synthase subunit HisH: hisH (H3N35_09545).
(6) D-erythro-1-(Imidazol-4-yl)glycerol 3-phosphate => 3-(Imidazol-4-yl)-2-oxopropyl phosphate. D-erythro-1-(Imidazol-4-yl)glycerol 3-phosphate <=> 3-(Imidazol-4-yl)-2-oxopropyl phosphate + H2O (R03457, EC 4.2.1.19). Catalysed by imidazoleglycerol-phosphate dehydratase / histidinol-phosphatase: hisB (H3N35_09550).
(7) 3-(Imidazol-4-yl)-2-oxopropyl phosphate => L-Histidinol phosphate. L-Histidinol phosphate + 2-Oxoglutarate <=> 3-(Imidazol-4-yl)-2-oxopropyl phosphate + L-Glutamate (R03243, EC 2.6.1.9). Catalysed by histidinol-phosphate aminotransferase: hisC (H3N35_09555).
(8) L-Histidinol phosphate => L-Histidinol. L-Histidinol phosphate + H2O <=> L-Histidinol + Orthophosphate (R03013, EC 3.1.3.15). Catalysed by imidazoleglycerol-phosphate dehydratase / histidinol-phosphatase: hisB.
(9) L-Histidinol => L-Histidinal. L-Histidinol + NAD+ <=> L-Histidinal + NADH + H+ (R03012, EC 1.1.1.23). Catalysed by histidinol dehydrogenase: hisD (H3N35_09560).
(10) L-Histidinal => L-Histidine. L-Histidinal + H2O + NAD+ <=> L-Histidine + NADH + H+ (R01163, EC 1.1.1.23). Catalysed by histidinol dehydrogenase: hisD.

[Shikimate pathway, phosphoenolpyruvate + erythrose-4P => chorismate (module M00022, complete in this genome)]
(1) Phosphoenolpyruvate + D-Erythrose 4-phosphate => 2-Dehydro-3-deoxy-D-arabino-heptonate 7-phosphate. Phosphoenolpyruvate + D-Erythrose 4-phosphate + H2O <=> 2-Dehydro-3-deoxy-D-arabino-heptonate 7-phosphate + Orthophosphate (R01826, EC 2.5.1.54). Catalysed by 3-deoxy-7-phosphoheptulonate synthase: H3N35_05630, aroG (H3N35_11705), H3N35_14335; 3-deoxy-7-phosphoheptulonate synthase: aroF (H3N35_16480).
(2) 2-Dehydro-3-deoxy-D-arabino-heptonate 7-phosphate => 3-Dehydroquinate. 2-Dehydro-3-deoxy-D-arabino-heptonate 7-phosphate <=> 3-Dehydroquinate + Orthophosphate (R03083, EC 4.2.3.4). Catalysed by 3-dehydroquinate synthase: aroB (H3N35_03180).
(3) 3-Dehydroquinate => 3-Dehydroshikimate. 3-Dehydroquinate <=> 3-Dehydroshikimate + H2O (R03084, EC 4.2.1.10). Catalysed by 3-dehydroquinate dehydratase II: aroQ (H3N35_22700).
(4) 3-Dehydroshikimate => Shikimate. Shikimate + NADP+ <=> 3-Dehydroshikimate + NADPH + H+ (R02413, EC 1.1.1.25). Catalysed by shikimate dehydrogenase: aroE (H3N35_00120).
(5) Shikimate => Shikimate 3-phosphate. ATP + Shikimate <=> ADP + Shikimate 3-phosphate (R02412, EC 2.7.1.71). Catalysed by shikimate kinase: aroK (H3N35_03175).
(6) Shikimate 3-phosphate => 5-O-(1-Carboxyvinyl)-3-phosphoshikimate. Phosphoenolpyruvate + Shikimate 3-phosphate <=> Orthophosphate + 5-O-(1-Carboxyvinyl)-3-phosphoshikimate (R03460, EC 2.5.1.19). Catalysed by 3-phosphoshikimate 1-carboxyvinyltransferase: aroA (H3N35_14930).
(7) 5-O-(1-Carboxyvinyl)-3-phosphoshikimate => Chorismate. 5-O-(1-Carboxyvinyl)-3-phosphoshikimate <=> Chorismate + Orthophosphate (R01714, EC 4.2.3.5). Catalysed by chorismate synthase: aroC (H3N35_07805).

[Tryptophan biosynthesis, chorismate => tryptophan (module M00023, complete in this genome)]
(1) Chorismate => Anthranilate. Chorismate + Ammonia <=> Anthranilate + Pyruvate + H2O (R00985, EC 4.1.3.27). Catalysed by anthranilate synthase component I: H3N35_16485; anthranilate synthase component II: H3N35_16490. Alternatively: Chorismate + L-Glutamine <=> Anthranilate + Pyruvate + L-Glutamate (R00986, EC 4.1.3.27). Catalysed by anthranilate synthase component I: H3N35_16485; anthranilate synthase component II: H3N35_16490.
(2) Anthranilate => N-(5-Phospho-D-ribosyl)anthranilate. N-(5-Phospho-D-ribosyl)anthranilate + Diphosphate <=> Anthranilate + 5-Phospho-alpha-D-ribose 1-diphosphate (R01073, EC 2.4.2.18). Catalysed by anthranilate phosphoribosyltransferase: trpD (H3N35_16495).
(3) N-(5-Phospho-D-ribosyl)anthranilate <=> 1-(2-Carboxyphenylamino)-1-deoxy-D-ribulose 5-phosphate (R03509, EC 5.3.1.24). Catalysed by indole-3-glycerol phosphate synthase / phosphoribosylanthranilate isomerase: trpCF (H3N35_16500).
(4) 1-(2-Carboxyphenylamino)-1-deoxy-D-ribulose 5-phosphate => Indoleglycerol phosphate. 1-(2-Carboxyphenylamino)-1-deoxy-D-ribulose 5-phosphate <=> Indoleglycerol phosphate + CO2 + H2O (R03508, EC 4.1.1.48). Catalysed by indole-3-glycerol phosphate synthase / phosphoribosylanthranilate isomerase: trpCF.
(5) Indoleglycerol phosphate => L-Tryptophan. L-Serine + Indoleglycerol phosphate <=> L-Tryptophan + D-Glyceraldehyde 3-phosphate + H2O (R02722, EC 4.2.1.20). Catalysed by tryptophan synthase alpha chain: trpA (H3N35_16510); tryptophan synthase beta chain: trpB (H3N35_16505).

[Glycolysis, core module involving three-carbon compounds (module M00002, complete in this genome)]
(1) Glycerone phosphate <=> D-Glyceraldehyde 3-phosphate. D-Glyceraldehyde 3-phosphate <=> Glycerone phosphate (R01015, EC 5.3.1.1). Catalysed by triosephosphate isomerase (TIM): H3N35_11110.
(2) D-Glyceraldehyde 3-phosphate <=> 3-Phospho-D-glyceroyl phosphate. D-Glyceraldehyde 3-phosphate + Orthophosphate + NAD+ <=> 3-Phospho-D-glyceroyl phosphate + NADH + H+ (R01061, EC 1.2.1.12). Catalysed by glyceraldehyde 3-phosphate dehydrogenase (phosphorylating): H3N35_15145, gap (H3N35_15160).
(3) 3-Phospho-D-glyceroyl phosphate <=> 3-Phospho-D-glycerate. ATP + 3-Phospho-D-glycerate <=> ADP + 3-Phospho-D-glyceroyl phosphate (R01512, EC 2.7.2.3). Catalysed by phosphoglycerate kinase: H3N35_07010.
(4) 3-Phospho-D-glycerate <=> 2-Phospho-D-glycerate. 2-Phospho-D-glycerate <=> 3-Phospho-D-glycerate (R01518, EC 5.4.2.12). Catalysed by 2,3-bisphosphoglycerate-independent phosphoglycerate mutase: H3N35_01940.
(5) 2-Phospho-D-glycerate <=> Phosphoenolpyruvate. 2-Phospho-D-glycerate <=> Phosphoenolpyruvate + H2O (R00658, EC 4.2.1.11). Catalysed by enolase 1/2/3: eno (H3N35_04985).
(6) Phosphoenolpyruvate => Pyruvate. ATP + Pyruvate <=> ADP + Phosphoenolpyruvate (R00200, EC 2.7.1.40). Catalysed by pyruvate kinase: pyk (H3N35_15195).

[Ornithine biosynthesis, glutamate => ornithine (module M00028, complete in this genome)]
(1) L-Glutamate => N-Acetyl-L-glutamate. Acetyl-CoA + L-Glutamate <=> CoA + N-Acetyl-L-glutamate (R00259, EC 2.3.1.1). Catalysed by argininosuccinate lyase / amino-acid N-acetyltransferase: argH (H3N35_03140).
(2) N-Acetyl-L-glutamate => N-Acetyl-L-glutamate 5-phosphate. ATP + N-Acetyl-L-glutamate <=> ADP + N-Acetyl-L-glutamate 5-phosphate (R02649, EC 2.7.2.8). Catalysed by acetylglutamate kinase: argB (H3N35_03125).
(3) N-Acetyl-L-glutamate 5-phosphate => N-Acetyl-L-glutamate 5-semialdehyde. N-Acetyl-L-glutamate 5-semialdehyde + Orthophosphate + NADP+ <=> N-Acetyl-L-glutamate 5-phosphate + NADPH + H+ (R03443, EC 1.2.1.38). Catalysed by N-acetyl-gamma-glutamyl-phosphate reductase: argC (H3N35_03120).
(4) N-Acetyl-L-glutamate 5-semialdehyde => N-Acetylornithine. N-Acetylornithine + 2-Oxoglutarate <=> N-Acetyl-L-glutamate 5-semialdehyde + L-Glutamate (R02283, EC 2.6.1.11). Catalysed by acetylornithine/N-succinyldiaminopimelate aminotransferase: H3N35_25300.
(5) N-Acetylornithine => L-Ornithine. N-Acetylornithine + H2O <=> Acetate + L-Ornithine (R00669, EC 3.5.1.16). Catalysed by acetylornithine deacetylase: argE (H3N35_03115).

[Pentose phosphate pathway, non-oxidative phase, fructose-6P => ribose-5P (module M00007, complete in this genome)]
(1) D-Fructose 6-phosphate + D-Glyceraldehyde 3-phosphate <=> D-Erythrose 4-phosphate + D-Xylulose 5-phosphate (R01067, EC 2.2.1.1). Catalysed by transketolase: tkt (H3N35_07020).
(2) D-Erythrose 4-phosphate + D-Fructose 6-phosphate <=> Sedoheptulose 7-phosphate + D-Glyceraldehyde 3-phosphate. Sedoheptulose 7-phosphate + D-Glyceraldehyde 3-phosphate <=> D-Erythrose 4-phosphate + D-Fructose 6-phosphate (R08575, EC 2.2.1.2). Catalysed by transaldolase: tal (H3N35_04710).
(3) Sedoheptulose 7-phosphate + D-Glyceraldehyde 3-phosphate <=> D-Ribose 5-phosphate + D-Xylulose 5-phosphate (R01641, EC 2.2.1.1). Catalysed by transketolase: tkt.
(4) D-Xylulose 5-phosphate <=> D-Ribulose 5-phosphate. D-Ribulose 5-phosphate <=> D-Xylulose 5-phosphate (R01529, EC 5.1.3.1). Catalysed by ribulose-phosphate 3-epimerase: rpe (H3N35_03205).
(5) D-Ribulose 5-phosphate <=> D-Ribose 5-phosphate. D-Ribose 5-phosphate <=> D-Ribulose 5-phosphate (R01056, EC 5.3.1.6). Catalysed by ribose 5-phosphate isomerase A: rpiA (H3N35_07610).

[Citrate cycle, first carbon oxidation, oxaloacetate => 2-oxoglutarate (module M00010, complete in this genome)]
(1) Oxaloacetate + Acetyl-CoA => Citrate. Citrate + CoA <=> Acetyl-CoA + H2O + Oxaloacetate (R00351, EC 2.3.3.1, 2.3.3.5). Catalysed by citrate synthase: H3N35_18845; 2-methylcitrate synthase: prpC (H3N35_24720).
(2) Citrate => Isocitrate. Citrate <=> cis-Aconitate + H2O (R01325, EC 4.2.1.3). Catalysed by aconitate hydratase 2 / 2-methylisocitrate dehydratase: acnB (H3N35_23765). Then: Isocitrate <=> cis-Aconitate + H2O (R01900, EC 4.2.1.3). Catalysed by aconitate hydratase 2 / 2-methylisocitrate dehydratase: acnB. Alternatively: Citrate <=> Isocitrate (R01324, EC 4.2.1.3). Catalysed by aconitate hydratase 2 / 2-methylisocitrate dehydratase: acnB.
(3) Isocitrate => 2-Oxoglutarate. Isocitrate + NADP+ <=> Oxalosuccinate + NADPH + H+ (R01899, EC 1.1.1.42). Catalysed by isocitrate dehydrogenase: icd (H3N35_14140), H3N35_14145. Then: Oxalosuccinate <=> 2-Oxoglutarate + CO2 (R00268, EC 1.1.1.42). Catalysed by isocitrate dehydrogenase: icd, H3N35_14145. Alternatively: Isocitrate + NADP+ <=> 2-Oxoglutarate + CO2 + NADPH + H+ (R00267, EC 1.1.1.42). Catalysed by isocitrate dehydrogenase: icd, H3N35_14145. Alternatively: Isocitrate + NAD+ <=> 2-Oxoglutarate + CO2 + NADH + H+ (R00709, EC 1.1.1.41). Catalysed by isocitrate dehydrogenase (NAD+): H3N35_19595.

[Serine biosynthesis, glycerate-3P => serine (module M00020, complete in this genome)]
(1) 3-Phospho-D-glycerate <=> 3-Phosphonooxypyruvate. 3-Phospho-D-glycerate + NAD+ <=> 3-Phosphonooxypyruvate + NADH + H+ (R01513, EC 1.1.1.95). Catalysed by D-3-phosphoglycerate dehydrogenase / 2-oxoglutarate reductase: serA (H3N35_07605).
(2) 3-Phosphonooxypyruvate <=> O-Phospho-L-serine. O-Phospho-L-serine + 2-Oxoglutarate <=> 3-Phosphonooxypyruvate + L-Glutamate (R04173, EC 2.6.1.52). Catalysed by phosphoserine aminotransferase: serC (H3N35_14935).
(3) O-Phospho-L-serine => L-Serine. O-Phospho-L-serine + H2O <=> L-Serine + Orthophosphate (R00582, EC 3.1.3.3). Catalysed by phosphoserine phosphatase: serB (H3N35_05125).

[Proline biosynthesis, glutamate => proline (module M00015, complete in this genome)]
(1) L-Glutamate => L-Glutamyl 5-phosphate. ATP + L-Glutamate <=> ADP + L-Glutamyl 5-phosphate (R00239, EC 2.7.2.11). Catalysed by glutamate 5-kinase: proB (H3N35_26640).
(2) L-Glutamyl 5-phosphate => L-Glutamate 5-semialdehyde. L-Glutamate 5-semialdehyde + Orthophosphate + NADP+ <=> L-Glutamyl 5-phosphate + NADPH + H+ (R03313, EC 1.2.1.41). Catalysed by glutamate-5-semialdehyde dehydrogenase: H3N35_26635.
(3) L-Glutamate 5-semialdehyde => (S)-1-Pyrroline-5-carboxylate. L-Glutamate 5-semialdehyde <=> (S)-1-Pyrroline-5-carboxylate + H2O (R03314). Non-enzymatic.
(4) (S)-1-Pyrroline-5-carboxylate => L-Proline. L-Proline + NADP+ <=> (S)-1-Pyrroline-5-carboxylate + NADPH + H+ (R01251, EC 1.5.1.2). Catalysed by pyrroline-5-carboxylate reductase: H3N35_20795.

[Arginine biosynthesis, ornithine => arginine (module M00844, complete in this genome)]
(1) Carbamoyl phosphate + L-Ornithine => L-Citrulline. Carbamoyl phosphate + L-Ornithine <=> Orthophosphate + L-Citrulline (R01398, EC 2.1.3.3). Catalysed by ornithine carbamoyltransferase: H3N35_03130.
(2) L-Citrulline + L-Aspartate => N-(L-Arginino)succinate. ATP + L-Citrulline + L-Aspartate <=> AMP + Diphosphate + N-(L-Arginino)succinate (R01954, EC 6.3.4.5). Catalysed by argininosuccinate synthase: H3N35_03135.
(3) N-(L-Arginino)succinate => L-Arginine + Fumarate. N-(L-Arginino)succinate <=> Fumarate + L-Arginine (R01086, EC 4.3.2.1). Catalysed by argininosuccinate lyase / amino-acid N-acetyltransferase: argH.

[Cysteine biosynthesis, serine => cysteine (module M00021, complete in this genome)]
(1) L-Serine => O-Acetyl-L-serine. L-Serine + Acetyl-CoA <=> O-Acetyl-L-serine + CoA (R00586, EC 2.3.1.30). Catalysed by serine O-acetyltransferase: H3N35_01865, H3N35_04745, cysE (H3N35_06275).
(2) O-Acetyl-L-serine + Hydrogen sulfide => L-Cysteine. O-Acetyl-L-serine + Hydrogen sulfide <=> L-Cysteine + Acetate (R00897, EC 2.5.1.47). Catalysed by cysteine synthase: cysK (H3N35_10160).

[Phenylalanine biosynthesis, chorismate => phenylpyruvate => phenylalanine (module M00024, partly present)]
(1) Chorismate <=> Prephenate (R01715, EC 5.4.99.5). Catalysed by chorismate mutase: H3N35_27205; chorismate mutase / prephenate dehydratase: pheA (H3N35_06525); chorismate mutase / prephenate dehydrogenase: tyrA (H3N35_05635).
(2) Prephenate => Phenylpyruvate. Prephenate <=> Phenylpyruvate + H2O + CO2 (R01373, EC 4.2.1.51). Catalysed by chorismate mutase / prephenate dehydratase: pheA.
(3) Phenylpyruvate => L-Phenylalanine. L-Phenylalanine + 2-Oxoglutarate <=> Phenylpyruvate + L-Glutamate (R00694, EC 2.6.1.1, 2.6.1.9). Catalysed by aspartate aminotransferase: H3N35_26465; histidinol-phosphate aminotransferase: hisC.

[Tyrosine biosynthesis, chorismate => HPP => tyrosine (module M00025, partly present)]
(1) Chorismate => Prephenate. Reaction R01715 (H3N35_27205, pheA, tyrA), as in step 1 of module M00024.
(2) Prephenate => 3-(4-Hydroxyphenyl)pyruvate. Prephenate + NAD+ <=> 3-(4-Hydroxyphenyl)pyruvate + CO2 + NADH + H+ (R01728, EC 1.3.1.12). Catalysed by chorismate mutase / prephenate dehydrogenase: tyrA.
(3) 3-(4-Hydroxyphenyl)pyruvate => L-Tyrosine. L-Tyrosine + 2-Oxoglutarate <=> 3-(4-Hydroxyphenyl)pyruvate + L-Glutamate (R00734, EC 2.6.1.1, 2.6.1.9). Catalysed by aspartate aminotransferase: H3N35_26465; histidinol-phosphate aminotransferase: hisC.

[Isoleucine biosynthesis, pyruvate => 2-oxobutanoate (module M00535, partly present)]
(1) Pyruvate => (R)-2-Methylmalate. Reaction R07399. No gene is listed for this step.
(2) (R)-2-Methylmalate => 2-Methylmaleate. (R)-2-Methylmalate <=> 2-Methylmaleate + H2O (R03896, EC 4.2.1.35). Catalysed by 3-isopropylmalate/(R)-2-methylmalate dehydratase large subunit: leuC (H3N35_05940); 3-isopropylmalate/(R)-2-methylmalate dehydratase small subunit: leuD (H3N35_05935).
(3) 2-Methylmaleate => D-erythro-3-Methylmalate. 2-Methylmaleate + H2O <=> D-erythro-3-Methylmalate (R03898, EC 4.2.1.35). Catalysed by 3-isopropylmalate/(R)-2-methylmalate dehydratase large subunit: leuC; 3-isopropylmalate/(R)-2-methylmalate dehydratase small subunit: leuD.
(4) D-erythro-3-Methylmalate => 2-Oxobutanoate. 2-Oxobutanoate + CO2 + NADH + H+ <=> D-erythro-3-Methylmalate + NAD+ (R00994, EC 1.1.1.85). Catalysed by 3-isopropylmalate dehydrogenase: leuB (H3N35_05945).

[Formaldehyde assimilation, ribulose monophosphate pathway (module M00345, partly present)]
(1) D-Ribulose 5-phosphate + Formaldehyde <=> D-arabino-Hex-3-ulose 6-phosphate. Reaction R05338. No gene is listed for this step.
(2) D-arabino-Hex-3-ulose 6-phosphate <=> D-Fructose 6-phosphate. Reaction R05339. No gene is listed for this step.
(3) D-Fructose 6-phosphate <=> D-Fructose 1,6-bisphosphate. ATP + D-Fructose 6-phosphate <=> ADP + D-Fructose 1,6-bisphosphate (R00756, EC 2.7.1.11). Catalysed by 6-phosphofructokinase 1: H3N35_15205.
(4) D-Fructose 1,6-bisphosphate <=> D-Glyceraldehyde 3-phosphate. D-Fructose 1,6-bisphosphate <=> Glycerone phosphate + D-Glyceraldehyde 3-phosphate (R01068, EC 4.1.2.13). Catalysed by fructose-bisphosphate aldolase, class I: H3N35_07005; fructose-bisphosphate aldolase, class II: H3N35_07000.

[Further reactions]
- N-Acetyl-L-citrulline => L-Citrulline. N-Acetyl-L-citrulline + H2O <=> Acetate + L-Citrulline (R09107, EC 3.5.1.16). Catalysed by acetylornithine deacetylase: argE.
- L-Threonine => 2-Oxobutanoate. L-Threonine <=> 2-Oxobutanoate + Ammonia (R00996, EC 4.3.1.19). Catalysed by threonine dehydratase: H3N35_16835, ilvA (H3N35_26595).
- L-Methionine => S-Adenosyl-L-methionine. Orthophosphate + Diphosphate + S-Adenosyl-L-methionine <=> ATP + L-Methionine + H2O (R00177, EC 2.5.1.6). Catalysed by S-adenosylmethionine synthetase: H3N35_20750.
- S-Adenosyl-L-homocysteine => S-Ribosyl-L-homocysteine. S-Adenosyl-L-homocysteine + H2O <=> S-Ribosyl-L-homocysteine + Adenine (R00194, EC 3.2.2.9). Catalysed by adenosylhomocysteine nucleosidase: mtnN (H3N35_02920).
- O-Phospho-L-homoserine => L-Threonine. O-Phospho-L-homoserine + H2O <=> L-Threonine + Orthophosphate (R01466, EC 4.2.3.1). Catalysed by threonine synthase: thrC (H3N35_04165).
- L-Arogenate => L-Phenylalanine. L-Arogenate <=> L-Phenylalanine + H2O + CO2 (R00691, EC 4.2.1.51). Catalysed by chorismate mutase / prephenate dehydratase: pheA.
- D-Ribose 5-phosphate => 5-Phospho-alpha-D-ribose 1-diphosphate. ATP + D-Ribose 5-phosphate <=> AMP + 5-Phospho-alpha-D-ribose 1-diphosphate (R01049, EC 2.7.6.1). Catalysed by ribose-phosphate pyrophosphokinase: H3N35_19360, H3N35_19670.
- 3-Methyl-2-oxobutanoic acid => alpha-Isopropylmalate. alpha-Isopropylmalate + CoA <=> Acetyl-CoA + 3-Methyl-2-oxobutanoic acid + H2O (R01213, EC 2.3.3.13). Catalysed by 2-isopropylmalate synthase: leuA (H3N35_05950).
- alpha-Isopropylmalate => (2R,3S)-3-Isopropylmalate. (2R,3S)-3-Isopropylmalate <=> alpha-Isopropylmalate (R10170, EC 4.2.1.33). Catalysed by 3-isopropylmalate/(R)-2-methylmalate dehydratase large subunit: leuC; 3-isopropylmalate/(R)-2-methylmalate dehydratase small subunit: leuD.
- (2R,3S)-3-Isopropylmalate => 4-Methyl-2-oxopentanoate. (2R,3S)-3-Isopropylmalate + NAD+ <=> 4-Methyl-2-oxopentanoate + CO2 + NADH + H+ (R10052, EC 1.1.1.85). Catalysed by 3-isopropylmalate dehydrogenase: leuB.
- L-Aspartate <=> Oxaloacetate. L-Aspartate + 2-Oxoglutarate <=> Oxaloacetate + L-Glutamate (R00355, EC 2.6.1.1). Catalysed by aspartate aminotransferase: H3N35_26465.
- L-Aspartate => L-Asparagine. ATP + L-Aspartate + L-Glutamine + H2O <=> AMP + Diphosphate + L-Asparagine + L-Glutamate (R00578, EC 6.3.5.4). Catalysed by asparagine synthase (glutamine-hydrolysing): asnB (H3N35_15770), asnB (H3N35_24215), asnB (H3N35_27530).
- L-Glutamate => L-Glutamine. ATP + L-Glutamate + Ammonia <=> ADP + Orthophosphate + L-Glutamine (R00253, EC 6.3.1.2). Catalysed by glutamine synthetase: H3N35_15540, glnA (H3N35_23715).
- L-Glutamine => L-Glutamate. 2 L-Glutamate + NADP+ <=> L-Glutamine + 2-Oxoglutarate + NADPH + H+ (R00114, EC 1.4.1.13). Catalysed by glutamate synthase (NADPH) large chain: gltB (H3N35_02110); glutamate synthase (NADPH) small chain: H3N35_02105.
- L-Threonine <=> Glycine. L-Threonine <=> Glycine + Acetaldehyde (R00751, EC 4.1.2.48). Catalysed by threonine aldolase: ltaE (H3N35_21525).
- Glycine <=> L-Serine. 5,10-Methylenetetrahydrofolate + Glycine + H2O <=> Tetrahydrofolate + L-Serine (R00945, EC 2.1.2.1). Catalysed by glycine hydroxymethyltransferase: H3N35_05420.
- L-Serine => Pyruvate. L-Serine <=> Pyruvate + Ammonia (R00220, EC 4.3.1.17, 4.3.1.19). Catalysed by L-serine dehydratase: H3N35_17535; threonine dehydratase: H3N35_16835, ilvA.
- (S)-1-Pyrroline-5-carboxylate => L-Proline. L-Proline + NAD+ <=> (S)-1-Pyrroline-5-carboxylate + NADH + H+ (R01248, EC 1.5.1.2). Catalysed by pyrroline-5-carboxylate reductase: H3N35_20795.
- O-Phospho-L-serine => L-Cysteine. O-Phospho-L-serine + Hydrogen sulfide <=> L-Cysteine + Orthophosphate (R07274, EC 2.5.1.47). Catalysed by cysteine synthase: cysK.
- L-Phenylalanine => L-Tyrosine. Tetrahydrobiopterin + L-Phenylalanine + Oxygen <=> Dihydrobiopterin + L-Tyrosine + H2O (R01795, EC 1.14.16.1). Catalysed by phenylalanine-4-hydroxylase: H3N35_18980.
- L-Histidinol => L-Histidine. L-Histidinol + 2 NAD+ + H2O <=> L-Histidine + 2 NADH + 2 H+ (R01158, EC 1.1.1.23). Catalysed by histidinol dehydrogenase: hisD.
- L-Leucine <=> 4-Methyl-2-oxopentanoate. L-Leucine + 2-Oxoglutarate <=> 4-Methyl-2-oxopentanoate + L-Glutamate (R01090, EC 2.6.1.42). Catalysed by branched-chain amino acid aminotransferase: H3N35_26605, H3N35_27240.

[Modules complete in this genome]
- Valine/isoleucine biosynthesis, pyruvate => valine / 2-oxobutanoate => isoleucine (M00019)
- Serine biosynthesis, glycerate-3P => serine (M00020)
- Cysteine biosynthesis, serine => cysteine (M00021)
- Shikimate pathway, phosphoenolpyruvate + erythrose-4P => chorismate (M00022)
- Tryptophan biosynthesis, chorismate => tryptophan (M00023)
- Histidine biosynthesis, PRPP => histidine (M00026)
- Ornithine biosynthesis, glutamate => ornithine (M00028)
- Citrate cycle, first carbon oxidation, oxaloacetate => 2-oxoglutarate (M00010)
- Glycolysis, core module involving three-carbon compounds (M00002)
- PRPP biosynthesis, ribose-5P => PRPP (M00005)
- Pentose phosphate pathway, non-oxidative phase, fructose-6P => ribose-5P (M00007)
- Proline biosynthesis, glutamate => proline (M00015)
- Lysine biosynthesis, succinyl-DAP pathway, aspartate => lysine (M00016)
- Methionine biosynthesis, aspartate => homoserine => methionine (M00017)
- Threonine biosynthesis, aspartate => homoserine => threonine (M00018)
- Isoleucine biosynthesis, threonine => 2-oxobutanoate => isoleucine (M00570)
- Leucine biosynthesis, 2-oxoisovalerate => 2-oxoisocaproate (M00432)
- Arginine biosynthesis, ornithine => arginine (M00844)
